Pathway: Metabolic pathways - Fulvivirga ulvae (part 7 of 7)
KEGG pathway fua01100
Organism: Fulvivirga ulvae (Prokaryotes > Bacteria > Bacteroidota > Fulvivirga)
The steps and any description are KEGG's general ones. This genome's genes are matched to them by orthology.

Further reactions:
* D-Tagatose 6-phosphate <=> D-Tagatose 1,6-bisphosphate. ITP + D-Tagatose 6-phosphate <=> IDP + D-Tagatose 1,6-bisphosphate (R03239, EC 2.7.1.11). Catalysed by 6-phosphofructokinase 1: pfkA.
* myo-Inositol 4-phosphate <=> myo-Inositol. myo-Inositol 4-phosphate + H2O <=> myo-Inositol + Orthophosphate (R01186, EC 3.1.3.25). Catalysed by myo-inositol-1(or 4)-monophosphatase: LVD17_06505.
* 4-Aminobutyraldehyde <=> 4-Aminobutanoate. 4-Aminobutyraldehyde + NADP+ + H2O <=> 4-Aminobutanoate + NADPH + H+ (R01986, EC 1.2.1.3). Catalysed by aldehyde dehydrogenase (NAD+): LVD17_09690.
* 4-Aminobutyraldehyde <=> 4-Aminobutanoate. 4-Aminobutyraldehyde + NAD+ + H2O <=> 4-Aminobutanoate + NADH + H+ (R02549, EC 1.2.1.3). Catalysed by aldehyde dehydrogenase (NAD+): LVD17_09690.
* 3,4-Dihydroxymandelaldehyde <=> 3,4-Dihydroxyphenylethyleneglycol. 3,4-Dihydroxyphenylethyleneglycol + NAD+ <=> 3,4-Dihydroxymandelaldehyde + NADH + H+ (R04880, EC 1.1.1.1). Catalysed by alcohol dehydrogenase: LVD17_20665.
* L-Glutamate 5-semialdehyde <=> L-Glutamate. L-Glutamate 5-semialdehyde + NAD+ + H2O <=> L-Glutamate + NADH + H+ (R00245, EC 1.2.1.88). Catalysed by 1-pyrroline-5-carboxylate dehydrogenase: pruA.
* 3'-Phosphoadenylyl sulfate <=> Adenylyl sulfate. 3'-Phosphoadenylyl sulfate + H2O <=> Adenylyl sulfate + Orthophosphate (R00508, EC 3.1.3.7). Catalysed by 3'(2'), 5'-bisphosphate nucleotidase: cysQ (LVD17_10780), LVD17_22655; bifunctional oligoribonuclease and PAP phosphatase NrnA: LVD17_06155, LVD17_17805.
* Arabinan <=> L-Arabinose. Arabinan + H2O <=> Arabinan + L-Arabinose (R01762, EC 3.2.1.55). Catalysed by alpha-L-arabinofuranosidase: LVD17_17600.
* Lactose <=> alpha-D-Glucose + D-Galactose. Lactose + H2O <=> alpha-D-Glucose + D-Galactose (R01678, EC 3.2.1.23). Catalysed by beta-galactosidase: LVD17_04240, LVD17_12595.
* Raffinose <=> Sucrose. Raffinose + H2O <=> D-Galactose + Sucrose (R01103, EC 3.2.1.22). Catalysed by alpha-galactosidase: LVD17_00370.
* Melibiose <=> D-Glucose. Melibiose + H2O <=> D-Galactose + D-Glucose (R01101, EC 3.2.1.22). Catalysed by alpha-galactosidase: LVD17_00370.
* D-Gal alpha 1->6D-Gal alpha 1->6D-Glucose <=> D-Galactose. D-Gal alpha 1->6D-Gal alpha 1->6D-Glucose + H2O <=> D-Galactose + Melibiose (R05549, EC 3.2.1.22). Catalysed by alpha-galactosidase: LVD17_00370.
* Raffinose <=> Stachyose. Stachyose + H2O <=> Raffinose + D-Galactose (R03634, EC 3.2.1.22). Catalysed by alpha-galactosidase: LVD17_00370.
* sn-Glycerol 3-phosphate <=> Glycerone phosphate. sn-Glycerol 3-phosphate + NAD+ <=> Glycerone phosphate + NADH + H+ (R00842, EC 1.1.1.94). Catalysed by glycerol-3-phosphate dehydrogenase (NAD(P)+): LVD17_01460.
* sn-Glycerol 3-phosphate <=> Glycerone phosphate. sn-Glycerol 3-phosphate + NADP+ <=> Glycerone phosphate + NADPH + H+ (R00844, EC 1.1.1.94). Catalysed by glycerol-3-phosphate dehydrogenase (NAD(P)+): LVD17_01460.
* sn-Glycerol 3-phosphate <=> Glycerol. ATP + Glycerol <=> ADP + sn-Glycerol 3-phosphate (R00847, EC 2.7.1.30). Catalysed by glycerol kinase: glpK (LVD17_21130).
* sn-Glycerol 3-phosphate <=> Glycerone phosphate. sn-Glycerol 3-phosphate + FAD <=> Glycerone phosphate + FADH2 (R00848, EC 1.1.5.3). Catalysed by glycerol-3-phosphate dehydrogenase: LVD17_21135.
* sn-Glycerol 3-phosphate <=> 1-Acyl-sn-glycerol 3-phosphate. Acyl phosphate + sn-Glycerol 3-phosphate <=> 1-Acyl-sn-glycerol 3-phosphate + Orthophosphate (R12241, EC 2.3.1.275). Catalysed by acyl phosphate:glycerol-3-phosphate acyltransferase: plsY (LVD17_09990).
* 1,2-Diacyl-sn-glycerol <=> Phosphatidate. ATP + 1,2-Diacyl-sn-glycerol <=> ADP + Phosphatidate (R02240, EC 2.7.1.107). Catalysed by diacylglycerol kinase (ATP): LVD17_15795; diacylglycerol kinase (ATP): LVD17_10190.
* N-Acetyl-D-glucosamine 6-phosphate <=> N-Acetylmuramic acid 6-phosphate. (R)-Lactate + N-Acetyl-D-glucosamine 6-phosphate <=> N-Acetylmuramic acid 6-phosphate + H2O (R08555, EC 4.2.1.126). Catalysed by N-acetylmuramic acid 6-phosphate etherase: murQ (LVD17_11850).
* 1-Aminocyclopropane-1-carboxylate <=> 2-Oxobutanoate. 1-Aminocyclopropane-1-carboxylate + H2O <=> 2-Oxobutanoate + Ammonia (R00997, EC 3.5.99.7). Catalysed by 1-aminocyclopropane-1-carboxylate deaminase: LVD17_08670.
* Phytic acid <=> D-myo-Inositol 1,2,4,5,6-pentakisphosphate. Phytic acid + H2O <=> D-myo-Inositol 1,2,4,5,6-pentakisphosphate + Orthophosphate (R03371, EC 3.1.3.8). Catalysed by 3-phytase: LVD17_15700.
* Lactosylceramide <=> Globotriaosylceramide. H2O + Globotriaosylceramide <=> D-Galactose + Lactosylceramide (R05961, EC 3.2.1.22). Catalysed by alpha-galactosidase: LVD17_00370.
* Globotriaosylceramide <=> Globoside. H2O + Globoside <=> N-Acetyl-D-galactosamine + Globotriaosylceramide (R05963, EC 3.2.1.52). Catalysed by hexosaminidase: LVD17_02455, LVD17_13030.
* GM3 <=> GM2. GM2 + H2O <=> GM3 + N-Acetyl-D-galactosamine (R06004, EC 3.2.1.52). Catalysed by hexosaminidase: LVD17_02455, LVD17_13030.
* Pectate <=> 4-(4-Deoxy-alpha-D-gluc-4-enuronosyl)-D-galacturonate. Pectate <=> 4-(4-Deoxy-alpha-D-gluc-4-enuronosyl)-D-galacturonate + Pectate (R02361, EC 4.2.2.2). Catalysed by pectate lyase: LVD17_14905, LVD17_14995.
* 5-Dehydro-4-deoxy-D-glucuronate <=> (4S)-4,6-Dihydroxy-2,5-dioxohexanoate (R04383, EC 5.3.1.17). Catalysed by 4-deoxy-L-threo-5-hexosulose-uronate ketol-isomerase: kduI (LVD17_26405).
* 4-Deoxy-L-threo-hex-4-enopyranuronate <=> 5-Dehydro-4-deoxy-D-glucuronate (R13196, EC 4.2.99.25). Catalysed by unsaturated pyranuronate lyase: LVD17_25355.
* D-Glucose 6-phosphate <=> D-Glucose. ATP + D-Glucose <=> ADP + D-Glucose 6-phosphate (R00299, EC 2.7.1.2). Catalysed by glucokinase: LVD17_02490, LVD17_13020, LVD17_25180.
* D-Glucose 6-phosphate <=> D-Fructose 6-phosphate (R00771, EC 5.3.1.9). Catalysed by glucose-6-phosphate isomerase: pgi.
* Lactosylceramide <=> Glucosylceramide. Lactosylceramide + H2O <=> Glucosylceramide + D-Galactose (R03355, EC 3.2.1.23). Catalysed by beta-galactosidase: LVD17_04240, LVD17_12595.
* Lactosylceramide sulfate <=> Gangliotriaosylceramide-II3 sulfate. Gangliotriaosylceramide-II3 sulfate + H2O <=> Lactosylceramide sulfate + N-Acetyl-D-galactosamine (R12963, EC 3.2.1.52). Catalysed by hexosaminidase: LVD17_02455, LVD17_13030.
* Cys-Gly <=> Glycine + L-Cysteine. Cys-Gly + H2O <=> L-Cysteine + Glycine (R00899, EC 3.4.11.2). Catalysed by aminopeptidase N: LVD17_23845.
* R-S-Cysteinylglycine <=> S-Substituted L-cysteine. R-S-Cysteinylglycine + H2O <=> S-Substituted L-cysteine + Glycine (R04951, EC 3.4.11.2). Catalysed by aminopeptidase N: LVD17_23845.
* Glutathione disulfide <=> Glutathione. Hydrogen peroxide + 2 Glutathione <=> Glutathione disulfide + 2 H2O (R00274, EC 1.11.1.9). Catalysed by glutathione peroxidase: LVD17_15480.
* L-Fucono-1,5-lactone <=> L-Fuconate. L-Fucono-1,5-lactone + H2O <=> L-Fuconate (R10689, EC 3.1.1.120). Catalysed by L-fucono-1,5-lactonase: LVD17_12215.
* Nitroalkane <=> Nitrite. Ethylnitronate + Oxygen + Reduced FMN <=> Acetaldehyde + Nitrite + FMN + H2O (R00025, EC 1.13.12.16). Catalysed by nitronate monooxygenase: LVD17_06570, LVD17_15440.
* 4-Hydroxy-2-oxoglutarate <=> Glyoxylate. 4-Hydroxy-2-oxoglutarate <=> Pyruvate + Glyoxylate (R00470, EC 4.1.3.42). Catalysed by 2-dehydro-3-deoxyphosphogluconate aldolase / (4S)-4-hydroxy-2-oxoglutarate aldolase: LVD17_25330, LVD17_26385.
* L-Asparagine <=> L-Aspartate. L-Asparagine + H2O <=> L-Aspartate + Ammonia (R00485, EC 3.5.1.1). Catalysed by L-asparaginase: LVD17_18075; L-asparaginase / beta-aspartyl-peptidase: LVD17_10020.
* Nitrile <=> Ammonia. Nitrile + 2 H2O <=> Carboxylate + Ammonia (R00540, EC 3.5.5.1). Catalysed by nitrilase: LVD17_09425.
* L-Asparagine <=> L-Aspartate. ATP + L-Aspartate + L-Glutamine + H2O <=> AMP + Diphosphate + L-Asparagine + L-Glutamate (R00578, EC 6.3.5.4). Catalysed by asparagine synthase (glutamine-hydrolysing): asnB (LVD17_03415), asnB (LVD17_07285), asnB (LVD17_22045), asnB (LVD17_27090).
* ITP <=> IMP. ITP + H2O <=> IMP + Diphosphate (R00720, EC 3.6.1.66). Catalysed by XTP/dITP diphosphohydrolase: LVD17_06140.
* ITP <=> IDP. ATP + IDP <=> ADP + ITP (R00722, EC 2.7.4.6). Catalysed by nucleoside-diphosphate kinase: LVD17_06160.
* Ethanol <=> Acetaldehyde. Ethanol + NADP+ <=> Acetaldehyde + NADPH + H+ (R00746, EC 1.1.1.2). Catalysed by alcohol dehydrogenase (NADP+): LVD17_10090.
* Ethanol <=> Acetaldehyde. Ethanol + NAD+ <=> Acetaldehyde + NADH + H+ (R00754, EC 1.1.1.1). Catalysed by alcohol dehydrogenase: LVD17_20665.
* Dolichyl phosphate D-mannose <=> GDP-mannose + Dolichyl phosphate. GDP-mannose + Dolichyl phosphate <=> GDP + Dolichyl phosphate D-mannose (R01009, EC 2.4.1.83). Catalysed by dolichol-phosphate mannosyltransferase: LVD17_16595.
* O-Acetyl-L-homoserine <=> L-Homocysteine. O-Acetyl-L-homoserine + Hydrogen sulfide <=> L-Homocysteine + Acetate (R01287, EC 2.5.1.49). Catalysed by O-acetylhomoserine (thiol)-lyase: LVD17_06530.
* 2-Oxosuccinamate <=> Oxaloacetate. 2-Oxosuccinamate + H2O <=> Oxaloacetate + Ammonia (R00348, EC 3.5.1.3). Catalysed by omega-amidase: LVD17_06820.
* Acyl-[acyl-carrier protein] <=> trans-2,3-Dehydroacyl-[acyl-carrier protein]. Acyl-[acyl-carrier protein] + NADP+ <=> trans-2,3-Dehydroacyl-[acyl-carrier protein] + NADPH + H+ (R01404, EC 1.3.1.10). Catalysed by enoyl-[acyl-carrier protein] reductase I: LVD17_17420.
* 1,4-beta-D-Xylan <=> D-Xylose. D-Xylose + 1,4-beta-D-Xylan <=> 1,4-beta-D-Xylan + H2O (R01433, EC 3.2.1.37). Catalysed by xylan 1,4-beta-xylosidase: LVD17_26810.
* D-Xylose <=> D-Xylulose (R01432, EC 5.3.1.5). Catalysed by xylose isomerase: xylA.
* Cob(I)alamin <=> Cobamide coenzyme. ATP + Cob(I)alamin <=> Triphosphate + Cobamide coenzyme (R01492, EC 2.5.1.17). Catalysed by cob(I)alamin adenosyltransferase: LVD17_04130, LVD17_09200.
* Deoxycytidine <=> dCMP. dCMP + H2O <=> Deoxycytidine + Orthophosphate (R01664, EC 3.1.3.5). Catalysed by 5'-nucleotidase: LVD17_00970; 5'/3'-nucleotidase: surE.
* Deoxycytidine <=> dCMP. ATP + Deoxycytidine <=> ADP + dCMP (R01666, EC 2.7.1.74). Catalysed by deoxyadenosine/deoxycytidine kinase: LVD17_21395.
* Pyridoxal <=> Pyridoxamine. Pyridoxamine + H2O + Oxygen <=> Pyridoxal + Ammonia + Hydrogen peroxide (R01710, EC 1.4.3.5). Catalysed by pyridoxamine 5'-phosphate oxidase: pdxH.
* Pyridoxal <=> Pyridoxine. Pyridoxine + Oxygen <=> Pyridoxal + Hydrogen peroxide (R01711, EC 1.4.3.5). Catalysed by pyridoxamine 5'-phosphate oxidase: pdxH.
* (R)-S-Lactoylglutathione <=> (R)-Lactate. (R)-S-Lactoylglutathione + H2O <=> Glutathione + (R)-Lactate (R01736, EC 3.1.2.6). Catalysed by hydroxyacylglutathione hydrolase: LVD17_05230, LVD17_06855, LVD17_23390, LVD17_23400.
* O-Acetyl-L-homoserine <=> L-Homoserine. Acetyl-CoA + L-Homoserine <=> CoA + O-Acetyl-L-homoserine (R01776, EC 2.3.1.31). Catalysed by homoserine O-acetyltransferase/O-succinyltransferase: metX.
* O-Acetyl-L-homoserine <=> L-Homocysteine. O-Acetyl-L-homoserine + Thiosulfate + Thioredoxin + H+ <=> L-Homocysteine + Sulfite + Thioredoxin disulfide + Acetate (R02026). Catalysed by O-acetylhomoserine (thiol)-lyase: LVD17_06530.
* Imidazole-4-acetaldehyde <=> Imidazole-4-acetate. Imidazole-4-acetaldehyde + NAD+ + H2O <=> Imidazole-4-acetate + NADH + H+ (R04065, EC 1.2.1.3). Catalysed by aldehyde dehydrogenase (NAD+): LVD17_09690.
* Nicotinamide-beta-riboside <=> Nicotinamide. Nicotinamide-beta-riboside + Orthophosphate <=> Nicotinamide + alpha-D-Ribose 1-phosphate (R02294, EC 2.4.2.1). Catalysed by purine-nucleoside phosphorylase: LVD17_10345; purine-nucleoside phosphorylase: deoD.
* Nicotinamide-beta-riboside <=> Nicotinamide D-ribonucleotide. Nicotinamide D-ribonucleotide + H2O <=> Nicotinamide-beta-riboside + Orthophosphate (R02323, EC 3.1.3.5). Catalysed by 5'-nucleotidase: LVD17_00970; 5'/3'-nucleotidase: surE.
* Nicotinamide D-ribonucleotide <=> NAD+. NAD+ + H2O <=> AMP + Nicotinamide D-ribonucleotide (R00103, EC 3.6.1.22). Catalysed by NAD+ diphosphatase: nudC.
* Nicotinamide D-ribonucleotide <=> NAD+. ATP + Nicotinamide D-ribonucleotide <=> Diphosphate + NAD+ (R00137, EC 2.7.7.1, 2.7.7.18). Catalysed by nicotinate-nucleotide adenylyltransferase: LVD17_13185; HTH-type transcriptional regulator, transcriptional repressor of NAD biosynthesis genes: LVD17_22480; bifunctional NMN adenylyltransferase/nudix hydrolase: LVD17_05495.
* Nicotinamide D-ribonucleotide <=> Nicotinamide. Nicotinamide D-ribonucleotide + Diphosphate <=> Nicotinamide + 5-Phospho-alpha-D-ribose 1-diphosphate (R01271, EC 2.4.2.12). Catalysed by nicotinamide phosphoribosyltransferase: LVD17_05500.
* Nicotinamide-beta-riboside <=> Nicotinamide D-ribonucleotide. ATP + Nicotinamide-beta-riboside <=> ADP + Nicotinamide D-ribonucleotide (R02324, EC 2.7.1.22). Catalysed by HTH-type transcriptional regulator, transcriptional repressor of NAD biosynthesis genes: LVD17_22480.
* Deoxycytidine <=> Deoxyuridine. Deoxycytidine + H2O <=> Deoxyuridine + Ammonia (R02485, EC 3.5.4.5). Catalysed by cytidine deaminase: cdd.
* Deoxyuridine <=> dUMP. ATP + Deoxyuridine <=> ADP + dUMP (R02099, EC 2.7.1.21). Catalysed by thymidine kinase: LVD17_13265.
* Deoxyuridine <=> dUMP. dUMP + H2O <=> Deoxyuridine + Orthophosphate (R02102, EC 3.1.3.5). Catalysed by 5'-nucleotidase: LVD17_00970; 5'/3'-nucleotidase: surE.
* Deoxyuridine <=> Uracil. Deoxyuridine + Orthophosphate <=> Uracil + 2-Deoxy-D-ribose 1-phosphate (R02484, EC 2.4.2.3, 2.4.2.1). Catalysed by uridine phosphorylase: LVD17_03220; purine-nucleoside phosphorylase: LVD17_10345; purine-nucleoside phosphorylase: deoD.
* (R)-S-Lactoylglutathione <=> Methylglyoxal. (R)-S-Lactoylglutathione <=> Glutathione + Methylglyoxal (R02530, EC 4.4.1.5). Catalysed by lactoylglutathione lyase: LVD17_23260.
* beta-D-Fructose 6-phosphate <=> alpha-D-Glucose 6-phosphate. alpha-D-Glucose 6-phosphate <=> beta-D-Fructose 6-phosphate (R02740, EC 5.3.1.9). Catalysed by glucose-6-phosphate isomerase: pgi.
* 2-Deoxy-D-ribose 5-phosphate <=> D-Glyceraldehyde 3-phosphate. 2-Deoxy-D-ribose 5-phosphate <=> D-Glyceraldehyde 3-phosphate + Acetaldehyde (R01066, EC 4.1.2.4). Catalysed by deoxyribose-phosphate aldolase: deoC (LVD17_11360).
* 3-Oxoacyl-[acyl-carrier protein] <=> (3R)-3-Hydroxyacyl-[acyl-carrier protein]. (3R)-3-Hydroxyacyl-[acyl-carrier protein] + NADP+ <=> 3-Oxoacyl-[acyl-carrier protein] + NADPH + H+ (R02767, EC 1.1.1.100). Catalysed by 3-oxoacyl-[acyl-carrier protein] reductase: LVD17_05240, LVD17_06195, fabG.
* (3R)-3-Hydroxyacyl-[acyl-carrier protein] <=> trans-2,3-Dehydroacyl-[acyl-carrier protein]. (3R)-3-Hydroxyacyl-[acyl-carrier protein] <=> trans-2,3-Dehydroacyl-[acyl-carrier protein] + H2O (R10208, EC 4.2.1.59). Catalysed by 3-hydroxyacyl-[acyl-carrier-protein] dehydratase: LVD17_13365; UDP-3-O-[3-hydroxymyristoyl] N-acetylglucosamine deacetylase / 3-hydroxyacyl-[acyl-carrier-protein] dehydratase: LVD17_02030.
* UDP-N-acetylmuramoyl-L-alanine <=> UDP-N-acetylmuramoyl-L-alanyl-D-glutamate. ATP + UDP-N-acetylmuramoyl-L-alanine + D-Glutamate <=> ADP + Orthophosphate + UDP-N-acetylmuramoyl-L-alanyl-D-glutamate (R02783, EC 6.3.2.9). Catalysed by UDP-N-acetylmuramoylalanine--D-glutamate ligase: murD (LVD17_02270).
* UDP-N-acetylmuramoyl-L-alanyl-gamma-D-glutamyl-L-lysine <=> UDPMurNAc(oyl-L-Ala-D-gamma-Glu-L-Lys-D-Ala-D-Ala). ATP + UDP-N-acetylmuramoyl-L-alanyl-gamma-D-glutamyl-L-lysine + D-Alanyl-D-alanine <=> ADP + Orthophosphate + UDPMurNAc(oyl-L-Ala-D-gamma-Glu-L-Lys-D-Ala-D-Ala) (R04573, EC 6.3.2.10). Catalysed by Alr-MurF fusion protein: LVD17_08160; UDP-N-acetylmuramoyl-tripeptide--D-alanyl-D-alanine ligase: murF.
* UDPMurNAc(oyl-L-Ala-D-gamma-Glu-L-Lys-D-Ala-D-Ala) <=> MurAc(oyl-L-Ala-D-gamma-Glu-L-Lys-D-Ala-D-Ala)-diphospho-undecaprenol. UDPMurNAc(oyl-L-Ala-D-gamma-Glu-L-Lys-D-Ala-D-Ala) + di-trans,poly-cis-Undecaprenyl phosphate <=> UMP + MurAc(oyl-L-Ala-D-gamma-Glu-L-Lys-D-Ala-D-Ala)-diphospho-undecaprenol (R05629, EC 2.7.8.13). Catalysed by phospho-N-acetylmuramoyl-pentapeptide-transferase: mraY.
* MurAc(oyl-L-Ala-D-gamma-Glu-L-Lys-D-Ala-D-Ala)-diphospho-undecaprenol <=> Undecaprenyl-diphospho-N-acetylmuramoyl-(N-acetylglucosamine)-L-alanyl-gamma-D-glutamyl-L-lysyl-D-alanyl-D-alanine. MurAc(oyl-L-Ala-D-gamma-Glu-L-Lys-D-Ala-D-Ala)-diphospho-undecaprenol + UDP-N-acetyl-alpha-D-glucosamine <=> Undecaprenyl-diphospho-N-acetylmuramoyl-(N-acetylglucosamine)-L-alanyl-gamma-D-glutamyl-L-lysyl-D-alanyl-D-alanine + UDP (R05662, EC 2.4.1.227). Catalysed by UDP-N-acetylglucosamine--N-acetylmuramyl-(pentapeptide) pyrophosphoryl-undecaprenol N-acetylglucosamine transferase: murG.
* XTP <=> Xanthosine 5'-phosphate. XTP + H2O <=> Xanthosine 5'-phosphate + Diphosphate (R02720, EC 3.6.1.66). Catalysed by XTP/dITP diphosphohydrolase: LVD17_06140.
* Pantetheine <=> Pantetheine 4'-phosphate. ATP + Pantetheine <=> ADP + Pantetheine 4'-phosphate (R02971, EC 2.7.1.33). Catalysed by type III pantothenate kinase: LVD17_06450, LVD17_09350.
* 3-Mercaptolactate <=> Mercaptopyruvate. 3-Mercaptolactate + NAD+ <=> Mercaptopyruvate + NADH + H+ (R03104, EC 1.1.1.27). Catalysed by L-lactate dehydrogenase: LVD17_21455.
* UDP-N-acetylmuramoyl-L-alanine <=> UDP-N-acetylmuramate. ATP + UDP-N-acetylmuramate + L-Alanine <=> ADP + Orthophosphate + UDP-N-acetylmuramoyl-L-alanine (R03193, EC 6.3.2.8). Catalysed by UDP-N-acetylmuramate--alanine ligase: murC (LVD17_02255).
* 4-Trimethylammoniobutanal <=> 4-Trimethylammoniobutanoate. 4-Trimethylammoniobutanal + NAD+ + H2O <=> 4-Trimethylammoniobutanoate + NADH + H+ (R03283, EC 1.2.1.3). Catalysed by aldehyde dehydrogenase (NAD+): LVD17_09690.
* 3-Carboxy-cis,cis-muconate <=> 3,4-Dihydroxybenzoate. 3,4-Dihydroxybenzoate + Oxygen <=> 3-Carboxy-cis,cis-muconate (R01631, EC 1.13.11.3). Catalysed by protocatechuate 3,4-dioxygenase, alpha subunit: LVD17_27455.
* 3'-AMP <=> Adenosine. 3'-AMP + H2O <=> Adenosine + Orthophosphate (R01562, EC 3.1.3.6). Catalysed by 5'/3'-nucleotidase: surE.
* 3'-UMP <=> Uridine. 3'-UMP + H2O <=> Uridine + Orthophosphate (R01877, EC 3.1.3.6). Catalysed by 5'/3'-nucleotidase: surE.
* Carbamate <=> Carbamoyl phosphate. ATP + Carbamate <=> ADP + Carbamoyl phosphate (R01395, EC 6.3.5.5). Catalysed by carbamoyl-phosphate synthase large subunit: carB.
* D-Allose 6-phosphate <=> D-Allulose 6-phosphate (R09030, EC 5.3.1.6). Catalysed by ribose 5-phosphate isomerase B: rpiB.
* L-Selenocysteine <=> L-Alanine + Hydrogen selenide. L-Selenocysteine + Reduced acceptor <=> Hydrogen selenide + L-Alanine + Acceptor (R03599, EC 4.4.1.16). Catalysed by cysteine desulfurase / selenocysteine lyase: LVD17_25945.
* Glutaminyl-tRNA <=> L-Glutamine. ATP + L-Glutamine + tRNA(Gln) <=> AMP + Diphosphate + Glutaminyl-tRNA (R03652, EC 6.1.1.18). Catalysed by glutaminyl-tRNA synthetase: LVD17_22595.
* Phylloquinone <=> Phylloquinol. Phylloquinone + NADH + H+ <=> Phylloquinol + NAD+ (R03816, EC 1.6.5.2). Catalysed by NAD(P)H dehydrogenase (quinone): wrbA; NAD(P)H dehydrogenase (quinone): LVD17_12405.
* Glutaminyl-tRNA <=> L-Glutamyl-tRNA(Gln). Glutaminyl-tRNA + L-Glutamate + Orthophosphate + ADP <=> L-Glutamyl-tRNA(Gln) + L-Glutamine + ATP + H2O (R03905, EC 6.3.5.7). Catalysed by aspartyl-tRNA(Asn)/glutamyl-tRNA(Gln) amidotransferase subunit A: gatA (LVD17_05730); aspartyl-tRNA(Asn)/glutamyl-tRNA(Gln) amidotransferase subunit B: gatB (LVD17_21315); aspartyl-tRNA(Asn)/glutamyl-tRNA(Gln) amidotransferase subunit C: gatC (LVD17_13760).
* 3'-CMP <=> Cytidine. 3'-CMP + H2O <=> Cytidine + Orthophosphate (R02370, EC 3.1.3.6). Catalysed by 5'/3'-nucleotidase: surE.
* 3-Hydroxyisovaleryl-CoA <=> 3-Methylcrotonyl-CoA. 3-Hydroxyisovaleryl-CoA <=> 3-Methylcrotonyl-CoA + H2O (R04137, EC 4.2.1.17). Catalysed by enoyl-CoA hydratase: LVD17_03980.
* Globoside <=> alpha-D-Galactosyl-(1->4)-beta-D-galactosyl-(1->4)-beta-D-glucosyl-(1<->1)-ceramide. alpha-D-Galactosyl-(1->4)-beta-D-galactosyl-(1->4)-beta-D-glucosyl-(1<->1)-ceramide + N-Acetyl-D-galactosamine <=> Globoside + H2O (R04184, EC 3.2.1.52). Catalysed by hexosaminidase: LVD17_02455, LVD17_13030.
* alpha-D-Galactosyl-(1->4)-beta-D-galactosyl-(1->4)-beta-D-glucosyl-(1<->1)-ceramide <=> Lactosylceramide. alpha-D-Galactosyl-(1->4)-beta-D-galactosyl-(1->4)-beta-D-glucosyl-(1<->1)-ceramide + H2O <=> D-Galactose + Lactosylceramide (R03618, EC 3.2.1.22). Catalysed by alpha-galactosidase: LVD17_00370.
* (2S,3S)-3-Hydroxy-2-methylbutanoyl-CoA <=> 2-Methylbut-2-enoyl-CoA. (2S,3S)-3-Hydroxy-2-methylbutanoyl-CoA <=> 2-Methylbut-2-enoyl-CoA + H2O (R04204, EC 4.2.1.17). Catalysed by enoyl-CoA hydratase: LVD17_03980.
* 2-Methylbut-2-enoyl-CoA <=> (S)-2-Methylbutanoyl-CoA. (S)-2-Methylbutanoyl-CoA + Acceptor <=> 2-Methylbut-2-enoyl-CoA + Reduced acceptor (R03172, EC 1.3.8.1). Catalysed by butyryl-CoA dehydrogenase: LVD17_07870.
* N-Acetyl-D-galactosaminyl-(N-acetylneuraminyl)-D-galactosyl-D-glucosylceramide <=> GM3. N-Acetyl-D-galactosaminyl-(N-acetylneuraminyl)-D-galactosyl-D-glucosylceramide + H2O <=> GM3 + N-Acetyl-D-galactosamine (R04586, EC 3.2.1.52). Catalysed by hexosaminidase: LVD17_02455, LVD17_13030.
* 5-Hydroxyindoleacetaldehyde <=> 5-Hydroxyindoleacetate. 5-Hydroxyindoleacetaldehyde + NAD+ + H2O <=> 5-Hydroxyindoleacetate + H+ + NADH (R04903, EC 1.2.1.3). Catalysed by aldehyde dehydrogenase (NAD+): LVD17_09690.
* 5-Hydroxykynurenamine <=> 5-Hydroxykynurenine. 5-Hydroxykynurenamine + CO2 <=> 5-Hydroxykynurenine (R04909, EC 4.1.1.28). Catalysed by aromatic-L-amino-acid/L-tryptophan decarboxylase: LVD17_17005, LVD17_25625.
* L-Selenocystathionine <=> Selenohomocysteine. L-Selenocystathionine + H2O <=> Selenohomocysteine + Ammonia + Pyruvate (R04941, EC 4.4.1.13). Catalysed by cysteine-S-conjugate beta-lyase: LVD17_16000.
* Selenohomocysteine <=> L-Selenomethionine. Selenohomocysteine + 5-Methyltetrahydropteroyltri-L-glutamate <=> L-Selenomethionine + Tetrahydropteroyltri-L-glutamate (R09365, EC 2.1.1.13, 2.1.1.14). Catalysed by 5-methyltetrahydrofolate--homocysteine methyltransferase: metH; 5-methyltetrahydropteroyltriglutamate--homocysteine methyltransferase: metE.
* L-Selenomethionine <=> Methaneselenol. L-Selenomethionine + H2O <=> Methaneselenol + Ammonia + 2-Oxobutanoate (R04770, EC 4.4.1.11). Catalysed by methionine-gamma-lyase: LVD17_11390.
* L-Selenomethionine <=> Selenomethionyl-tRNA(Met). ATP + L-Selenomethionine + tRNA(Met) <=> AMP + Diphosphate + Selenomethionyl-tRNA(Met) (R04773, EC 6.1.1.10). Catalysed by methionyl-tRNA synthetase: metG (LVD17_16705).
* GA2 <=> Lactosylceramide. GA2 + H2O <=> Lactosylceramide + N-Acetyl-D-galactosamine (R03492, EC 3.2.1.52). Catalysed by hexosaminidase: LVD17_02455, LVD17_13030.
* Guanosine 3'-phosphate <=> Guanosine. Guanosine 3'-phosphate + H2O <=> Guanosine + Orthophosphate (R02148, EC 3.1.3.6). Catalysed by 5'/3'-nucleotidase: surE.
* trans-3-Chloroacrylic acid <=> trans-3-Chloroallyl aldehyde. trans-3-Chloroallyl aldehyde + H2O <=> trans-3-Chloroacrylic acid + 2 H+ (R05237, EC 1.2.1.3). Catalysed by aldehyde dehydrogenase (NAD+): LVD17_09690.
* trans-3-Chloroallyl aldehyde <=> trans-3-Chloro-2-propene-1-ol. trans-3-Chloro-2-propene-1-ol + NAD+ <=> trans-3-Chloroallyl aldehyde + NADH + H+ (R05233, EC 1.1.1.1). Catalysed by alcohol dehydrogenase: LVD17_20665.
* cis-3-Chloroacrylic acid <=> cis-3-Chloroallyl aldehyde. cis-3-Chloroallyl aldehyde + H2O <=> cis-3-Chloroacrylic acid + 2 H+ (R05238, EC 1.2.1.3). Catalysed by aldehyde dehydrogenase (NAD+): LVD17_09690.
* cis-3-Chloroallyl aldehyde <=> cis-3-Chloro-2-propene-1-ol. cis-3-Chloro-2-propene-1-ol + NAD+ <=> cis-3-Chloroallyl aldehyde + NADH + H+ (R05234, EC 1.1.1.1). Catalysed by alcohol dehydrogenase: LVD17_20665.
* Chloroacetic acid <=> Chloroacetaldehyde. Chloroacetaldehyde + NAD+ + H2O <=> Chloroacetic acid + NADH + H+ (R05286, EC 1.2.1.3). Catalysed by aldehyde dehydrogenase (NAD+): LVD17_09690.
* cis-2-Chloro-4-carboxymethylenebut-2-en-1,4-olide <=> 2-Chloromaleylacetate. cis-2-Chloro-4-carboxymethylenebut-2-en-1,4-olide + H2O <=> 2-Chloromaleylacetate (R05511, EC 3.1.1.45). Catalysed by carboxymethylenebutenolidase: LVD17_07710.
* L-Allothreonine <=> Glycine. L-Allothreonine <=> Glycine + Acetaldehyde (R06171, EC 4.1.2.48). Catalysed by threonine aldolase: LVD17_05395.
* (6Z,9Z,12Z)-Octadecatrienoic acid <=> Linoleate. Linoleate + 2 Reduced ferredoxin + Oxygen + 2 H+ <=> (6Z,9Z,12Z)-Octadecatrienoic acid + 2 Oxidized ferredoxin + 2 H2O (R07063, EC 1.14.19.46). Catalysed by sn-1 linoleoyl-lipid 6-desaturase: LVD17_02965, LVD17_14155, LVD17_17735, LVD17_26230.
* 4-Fluoromuconolactone <=> 2-Maleylacetate. 4-Fluoromuconolactone + H2O <=> 2-Maleylacetate + Hydrofluoric acid (R08121, EC 3.1.1.45). Catalysed by carboxymethylenebutenolidase: LVD17_07710.
* Linamarin <=> Acetone cyanohydrin. Linamarin + H2O <=> Acetone cyanohydrin + beta-D-Glucose (R10040, EC 3.2.1.21). Catalysed by beta-glucosidase: bglX, LVD17_04230, LVD17_07155, LVD17_25645.
* (2-Amino-1-hydroxyethyl)phosphonate <=> Glycine. (2-Amino-1-hydroxyethyl)phosphonate + Oxygen <=> Glycine + Orthophosphate (R10722, EC 1.13.11.78). Catalysed by 2-amino-1-hydroxyethylphosphonate dioxygenase (glycine-forming): LVD17_14845.
* L-Allothreonine <=> L-2-Amino-3-oxobutanoic acid. L-Allothreonine + NADP+ <=> L-2-Amino-3-oxobutanoic acid + NADPH + H+ (R10851, EC 1.1.1.381). Catalysed by 3-hydroxy acid dehydrogenase / malonic semialdehyde reductase: LVD17_03930.
* (S)-2-Aminobutanoate <=> 2-Oxobutanoate. (S)-2-Aminobutanoate + 2-Oxoglutarate <=> 2-Oxobutanoate + L-Glutamate (R10991, EC 2.6.1.42). Catalysed by branched-chain amino acid aminotransferase: LVD17_03465, LVD17_04125, LVD17_08610, LVD17_14065.
* Isomaltose <=> D-Glucose. Isomaltose + H2O <=> alpha-D-Glucose + D-Glucose (R01718, EC 3.2.1.10). Catalysed by oligo-1,6-glucosidase: LVD17_21140.
* H. pylori KDO2-lipid IVA <=> Stearoyl-KDO2-lipid IVA. Octadecanoyl-[acyl-carrier protein] + H. pylori KDO2-lipid IVA <=> Stearoyl-KDO2-lipid IVA + Acyl-carrier protein (R12193, EC 2.3.1.-). Catalysed by Kdo2-lipid IVA lauroyltransferase/acyltransferase: LVD17_11385.
* Acyl-[acyl-carrier protein] <=> Acyl phosphate. Acyl-[acyl-carrier protein] + Orthophosphate <=> Acyl phosphate + Acyl-carrier protein (R12240, EC 2.3.1.274). Catalysed by phosphate acyltransferase: plsX (LVD17_01515).
* Daidzin <=> Daidzein. Daidzin + H2O <=> Daidzein + beta-D-Glucose (R13051, EC 3.2.1.21). Catalysed by beta-glucosidase: bglX, LVD17_04230, LVD17_07155, LVD17_25645.
* beta-L-Fucopyranose <=> L-Fucono-1,5-lactone. beta-L-Fucopyranose + NADP+ <=> L-Fucono-1,5-lactone + NADPH + H+ (R13105, EC 1.1.1.435). Catalysed by L-fucose dehydrogenase: LVD17_12210.
* Acyl-[acyl-carrier protein] + Malonyl-[acyl-carrier protein] <=> 3-Oxoacyl-[acyl-carrier protein] + CO2 + Acyl-carrier protein (R02768, EC 2.3.1.179, 2.3.1.41). Catalysed by 3-oxoacyl-[acyl-carrier-protein] synthase I: LVD17_13300, LVD17_13325, LVD17_13340; 3-oxoacyl-[acyl-carrier-protein] synthase II: fabF.

Other genes on the map:
* LVD17_19375: c-type cytochrome [K00406]
* LVD17_19370: cytochrome C oxidase Cbb3 [K00407]
* LVD17_04190: acyl-CoA desaturase [K00507; EC 1.14.19.1]
* LVD17_09055: acyl-CoA desaturase [K00507; EC 1.14.19.1]
* atpB (LVD17_10485): F0F1 ATP synthase subunit A [K02108]
* LVD17_10495: F0F1 ATP synthase subunit B [K02109]
* atpE (LVD17_10490): ATP synthase F0 subunit C [K02110]
* atpA (LVD17_10505): F0F1 ATP synthase subunit alpha [K02111; EC 7.1.2.2, 7.2.2.1]
* atpD (LVD17_06340): F0F1 ATP synthase subunit beta [K02112; EC 7.1.2.2, 7.2.2.1]
* atpH (LVD17_10500): ATP synthase F1 subunit delta [K02113]
* atpC (LVD17_06345): ATP synthase F1 subunit epsilon [K02114]
* atpG (LVD17_10510): ATP synthase F1 subunit gamma [K02115]
* LVD17_27620: cbb3-type cytochrome c oxidase subunit I [K02274; EC 7.1.1.9]
* LVD17_27625: cytochrome c oxidase subunit II [K02275; EC 7.1.1.9]
* LVD17_27600: cytochrome c oxidase subunit 3 [K02276; EC 7.1.1.9]
* LVD17_27605: cytochrome c oxidase subunit 3 [K02276; EC 7.1.1.9]
* nagB (LVD17_02480): glucosamine-6-phosphate deaminase [K02564; EC 3.5.99.6]
* nagB (LVD17_13025): glucosamine-6-phosphate deaminase [K02564; EC 3.5.99.6]
* LVD17_11075: glycosyltransferase family 9 protein [K02843; EC 2.4.99.24]
* LVD17_02285: transpeptidase family protein [K03587; EC 3.4.16.4]
* LVD17_10375: NAD(P)/FAD-dependent oxidoreductase [K03885; EC 1.6.5.9]
* LVD17_24200: NAD(P)/FAD-dependent oxidoreductase [K03885; EC 1.6.5.9]
* LVD17_03645: transglycosylase domain-containing protein [K05366; EC 2.4.99.28, 3.4.16.4]
* LVD17_10455: transglycosylase domain-containing protein [K05366; EC 2.4.99.28, 3.4.16.4]
* pbpC (LVD17_03430): penicillin-binding protein 1C [K05367; EC 2.4.99.28]
* mrdA (LVD17_13245): penicillin-binding protein 2 [K05515; EC 3.4.16.4]
* LVD17_09505: D-alanyl-D-alanine carboxypeptidase [K07259; EC 3.4.16.4, 3.4.21.-]
* ccoN (LVD17_19365): cytochrome-c oxidase, cbb3-type subunit I [K15862; EC 7.1.1.9]

Modules complete in this genome:
* Lysine biosynthesis, DAP aminotransferase pathway, aspartate => lysine (M00527)
* Tryptophan biosynthesis, chorismate => tryptophan (M00023)
* Tetrahydrofolate biosynthesis, GTP => THF (M00126)
* C10-C20 isoprenoid biosynthesis, bacteria (M00364)
* Histidine biosynthesis, PRPP => histidine (M00026)
* Ornithine biosynthesis, glutamate => ornithine (M00028)
* Methionine degradation (M00035)
* De novo purine biosynthesis, PRPP + glutamine => IMP (M00048)
* Adenine ribonucleotide biosynthesis, IMP => ADP,ATP (M00049)
* Guanine ribonucleotide biosynthesis, IMP => GDP,GTP (M00050)
* Pyrimidine ribonucleotide biosynthesis, UMP => UDP/UTP,CDP/CTP (M00052)
* Cytochrome c oxidase, cbb3-type (M00156)
* Deoxyribonucleotide biosynthesis, ADP/GDP/CDP/UDP => dATP/dGTP/dCTP/dUTP (M00053)
* beta-Oxidation, acyl-CoA synthesis (M00086)
* Polyamine biosynthesis, arginine => agmatine => putrescine => spermidine (M00133)
* CMP-KDO biosynthesis, ribulose-5P => CMP-KDO (M00063)
* ADP-LDmanHep biosynthesis, sedoheptulose-7P => ADP-LDmanHep (M00064)
* C1-unit interconversion, prokaryotes (M00140)
* Histidine degradation, histidine => N-formiminoglutamate => glutamate (M00045)
* Citrate cycle, first carbon oxidation, oxaloacetate => 2-oxoglutarate (M00010)
* Citrate cycle, second carbon oxidation, 2-oxoglutarate => oxaloacetate (M00011)
* Glyoxylate cycle (M00012)
* Glycolysis, core module involving three-carbon compounds (M00002)
* Gluconeogenesis, oxaloacetate => fructose-6P (M00003)
* PRPP biosynthesis, ribose-5P => PRPP (M00005)
* Glycolysis (Embden-Meyerhof pathway), glucose => pyruvate (M00001)
* Pantothenate biosynthesis, valine/L-aspartate => pantothenate (M00119)
* Pentose phosphate pathway, non-oxidative phase, fructose-6P => ribose-5P (M00007)
* Citrate cycle (TCA cycle, Krebs cycle) (M00009)
* Threonine biosynthesis, aspartate => homoserine => threonine (M00018)
* Coenzyme A biosynthesis, pantothenate => CoA (M00120)
* Heme biosynthesis, plants and bacteria, glutamate => heme (M00121)
* Cobalamin biosynthesis, cobyrinate a,c-diamide => cobalamin (M00122)
* Biotin biosynthesis, pimeloyl-ACP/CoA => biotin (M00123)
* C5 isoprenoid biosynthesis, non-mevalonate pathway (M00096)
* Cytochrome c oxidase, prokaryotes (M00155)
* Glycine cleavage system (M00621)
* Galactose degradation, Leloir pathway, galactose => alpha-D-glucose-1P (M00632)
* Assimilatory nitrate reduction, nitrate => ammonia (M00531)
* UDP-Gal biosynthesis, Gal => UDP-Gal (M00554)
* Galacturonate degradation, bacteria, galacturonate => pyruvate + glyceraldehyde-3P (M00631)
* F-type ATPase, prokaryotes and chloroplasts (M00157)
* Leucine biosynthesis, 2-oxoisovalerate => 2-oxoisocaproate (M00432)
* Fatty acid biosynthesis, initiation (M00082)
* Fatty acid biosynthesis, elongation (M00083)
* Pyruvate oxidation, pyruvate => acetyl-CoA (M00307)
* Phosphatidylethanolamine (PE) biosynthesis, PA => PS => PE (M00093)
* dTDP-L-Rha biosynthesis, Glc-1P => dTDP-L-Rha (M00793)
* Lipoic acid biosynthesis, plants and bacteria, octanoyl-ACP => dihydrolipoyl-E2/H (M00881)
* Molybdenum cofactor biosynthesis, GTP => molybdenum cofactor (M00880)
* Proline degradation, proline => glutamate (M00970)
* Proline metabolism (M00972)
* Guanine ribonucleotide degradation, GMP => Urate (M00959)
* GDP-L-Fuc biosynthesis, GDP-Man => GDP-L-Fuc (M01016)
* UDP-GlcA/GalA biosynthesis, UDP-Glc => UDP-GlcA => UDP-GalA (M00999)
* GDP-D-Rha4N biosynthesis, Fru-6P => GDP-D-Rha4N (M01006)
* GDP-Man biosynthesis, Fru-6P => GDP-Man (M01000)

Related pathways:
* Glycolysis / Gluconeogenesis; Citrate cycle (TCA cycle); Pentose phosphate pathway; Pentose and glucuronate interconversions; Fructose and mannose metabolism; Galactose metabolism; Ascorbate and aldarate metabolism; Fatty acid biosynthesis; Fatty acid degradation; Ubiquinone and other terpenoid-quinone biosynthesis; Oxidative phosphorylation; Arginine biosynthesis; Purine metabolism; Pyrimidine metabolism; Alanine, aspartate and glutamate metabolism; Glycine, serine and threonine metabolism; Monobactam biosynthesis; Cysteine and methionine metabolism; Valine, leucine and isoleucine degradation; Valine, leucine and isoleucine biosynthesis; Lysine biosynthesis; Lysine degradation; Arginine and proline metabolism; Histidine metabolism; Tyrosine metabolism; Phenylalanine metabolism; Chlorocyclohexane and chlorobenzene degradation; Benzoate degradation; Fluorobenzoate degradation; Tryptophan metabolism; Phenylalanine, tyrosine and tryptophan biosynthesis; Novobiocin biosynthesis; beta-Alanine metabolism; Phosphonate and phosphinate metabolism; Selenocompound metabolism; Cyanoamino acid metabolism; D-Amino acid metabolism; Glutathione metabolism; Starch and sucrose metabolism; Other glycan degradation; Amino sugar and nucleotide sugar metabolism; Streptomycin biosynthesis; Polyketide sugar unit biosynthesis; Acarbose and validamycin biosynthesis; Lipopolysaccharide biosynthesis; O-Antigen nucleotide sugar biosynthesis; Exopolysaccharide biosynthesis; Peptidoglycan biosynthesis; Teichoic acid biosynthesis; Glycerolipid metabolism; Inositol phosphate metabolism; Glycerophospholipid metabolism; alpha-Linolenic acid metabolism; Sphingolipid metabolism; Pyruvate metabolism; Dioxin degradation; Xylene degradation; Toluene degradation; Chloroalkane and chloroalkene degradation; Naphthalene degradation; Aminobenzoate degradation; Glyoxylate and dicarboxylate metabolism; Nitrotoluene degradation; Propanoate metabolism; Styrene degradation; Butanoate metabolism; C5-Branched dibasic acid metabolism; One carbon pool by folate; Methane metabolism; Thiamine metabolism; Riboflavin metabolism; Vitamin B6 metabolism; Nicotinate and nicotinamide metabolism; Pantothenate and CoA biosynthesis; Biotin metabolism; Lipoic acid metabolism; Folate biosynthesis; Porphyrin metabolism; Terpenoid backbone biosynthesis; Limonene degradation; Carotenoid biosynthesis; Pinene, camphor and geraniol degradation; Nitrogen metabolism; Sulfur metabolism; Caprolactam degradation; Degradation of flavonoids; Biosynthesis of various plant secondary metabolites; Biosynthesis of unsaturated fatty acids
